Atrazine degradation in Mycobacterium gilvum (strain PYR-GCK)
Subsystem of Path2Models BMID000000141073, a genome-scale metabolic model of Mycobacterium gilvum (strain PYR-GCK). It holds 2 reactions and 11 genes.
The model assigns no subsystems; reactions are grouped by the KEGG pathway of their KEGG reaction, so a group may be only a fragment of its pathway. Arrows are two-way because the pipeline did not curate directions.

1. Urea amidohydrolase (MNXR5297_i), EC 3.5.1.5
   2 H(+) + urea + H2O ⇌ CO(2) + 2 NH4(+)  (intracellular)
   Genes: Mflv_1685 or Mflv_1686 or Mflv_3352 or Mflv_3353 or Mflv_3354 or MetaCyc_GHK8_1702_MONOMER or MetaCyc_GHK8_1703_MONOMER or MetaCyc_GHK8_3388_MONOMER or MetaCyc_GHK8_3389_MONOMER or MetaCyc_GHK8_3390_MONOMER

2. urea-1-carboxylate amidohydrolase (MNXR681_i), EC 3.5.1.54
   3 H(+) + urea-1-carboxylate + H2O ⇌ 2 CO(2) + 2 NH4(+)  (intracellular)
   Genes: MetaCyc_GHK8_378_MONOMER

Genes: Mflv_1685, Mflv_1686, Mflv_3352, Mflv_3353, Mflv_3354, MetaCyc_GHK8_1702_MONOMER, MetaCyc_GHK8_1703_MONOMER, MetaCyc_GHK8_3388_MONOMER, MetaCyc_GHK8_3389_MONOMER, MetaCyc_GHK8_3390_MONOMER, MetaCyc_GHK8_378_MONOMER